2702.178 (emmamglass/bacterialvaginosis_interactions): Cysteine and methionine metabolism
Organism: Gardnerella vaginalis
15 reactions and 20 genes.
The model file names no subsystems; reactions are grouped by the subsystem or pathway that their identifiers have in BiGG, VMH, KEGG or MetaCyc, so a group may be only a fragment of its pathway.
The model names genes by KEGG entries, such as mpl:Mpal_1220. These are probably homologs, not this organism's own genes.

1. Serine Acetyltransferase (rxn27109_c), EC 2.3.1.30
   Acetyl-CoA + L-Serine <-> CoA + O-Acetyl-L-serine  (cytosol)
   Genes: mpl:Mpal_1220 or gvh:HMPREF9231_0552

2. Cysteine Synthase (rxn32343_c), EC 2.5.1.47, 2.5.1.65
   H2S + O-Acetyl-L-serine -> Acetate + L-Cysteine  (cytosol)
   Genes: gvg:HMPREF0421_21031 or pfla:Pflav_073950

3. CGT (rxn34671_c), EC 2.6.1.1, 2.6.1.3
   L-Glutamate + Mercaptopyruvate <-> 2-Oxoglutarate + L-Cysteine  (cytosol)
   Genes: gvg:HMPREF0421_20325

4. L-Cysteate:2-oxoglutarate aminotransferase (rxn33740_c), EC 2.6.1.1
   L-Cysteate + 2-Oxoglutarate <-> 3-Sulfopyruvate + L-Glutamate  (cytosol)
   Genes: gvg:HMPREF0421_20325

5. 3-Sulfino-L-Alanine:2-Oxoglutarate Aminotransferase (rxn33295_c), EC 2.6.1.1
   3-Sulfinoalanine + 2-Oxoglutarate <-> 3-Sulfinopyruvate + L-Glutamate  (cytosol)
   Genes: gvg:HMPREF0421_20325

6. 3-Mercaptolactate:NAD+ oxidoreductase (rxn02228_c), EC 1.1.1.27
   3-Mercaptolactate + NAD <-> Mercaptopyruvate + NADH + H+  (cytosol)
   Genes: gvh:HMPREF9231_0845 or gvg:HMPREF0421_20527

7. 5'-methylthioadenosine nucleosidase (rxn30734_c), EC 3.2.2.16, 3.2.2.9
   5-Methylthioadenosine + H2O <-> 5-Methylthio-D-ribose + Adenine  (cytosol)
   Genes: gvg:HMPREF0421_20379 or gvh:HMPREF9231_1204

8. S-Adenosyl-L-homocysteine homocysteinylribohydrolase (rxn00143_c), EC 3.2.2.9
   H2O + S-Adenosyl-homocysteine <-> S-Ribosylhomocysteine + Adenine  (cytosol)
   Genes: gvg:HMPREF0421_20379 or gvh:HMPREF9231_1204

9. S-(5-deoxy-D-ribos-5-yl)-L-homocysteine homocysteine-lyase[(4S)-4,5-dihydroxypentan-2,3-dione-forming] (rxn14169_c), EC 4.4.1.21
   S-Ribosylhomocysteine -> N-(3-Oxododecanoyl)homoserine lactone + Homocysteine  (cytosol)
   Genes: gvg:HMPREF0421_20913

10. 5-Methyltetrahydrofolate:L-homocysteine S-methyltransferase (rxn35345_c), EC 2.1.1.13
   5-Methyltetrahydrofolate + Homocysteine <-> L-Methionine + Tetrahydrofolate  (cytosol)
   Genes: daa:AKL17_2636

11. Methionine Adenosyltransferase (rxn28979_c), EC 2.5.1.6
   H2O + ATP + L-Methionine -> Phosphate + PPi + S-Adenosyl-L-methionine + H+  (cytosol)
   Genes: geq:CG018_04705 or gvg:HMPREF0421_20762

12. DNA (cytosine-5-)-methyltransferase (rxn35283_c), EC 2.1.1.37
   S-Adenosyl-L-methionine + DNA cytosine <-> S-Adenosyl-homocysteine + DNA 5-methylcytosine + H+  (cytosol)
   Genes: ank:AnaeK_3948 or mani:DP067_03585 or scg:SCI_1243 or rto:RTO_14860

13. ADENOSYLHOMOCYSTEINASE-RXN (rxn33400_c), EC 3.3.1.1
   H2O + S-Adenosyl-homocysteine <-> Homocysteine + Adenosine  (cytosol)
   Genes: gvg:HMPREF0421_20382

14. 5-Methyltetrahydropteroyltriglutamate---Homocysteine S-Methyltransferase (rxn35284_c), EC 2.1.1.14
   Homocysteine + 5-Methyltetrahydropteroyltri-L-glutamate -> L-Methionine + Tetrahydropteroyltri-L-glutamate  (cytosol)
   Genes: gvh:HMPREF9231_0819

15. L-Serine hydro-lyase (deaminating) (rxn00426_c), EC 4.3.1.17
   L-Serine <-> Dehydroalanine + H2O  (cytosol)
   Genes: gvg:HMPREF0421_20456

Genes: gvg:HMPREF0421_20913, ank:AnaeK_3948, mani:DP067_03585, scg:SCI_1243, rto:RTO_14860, mpl:Mpal_1220, gvh:HMPREF9231_0552, gvh:HMPREF9231_0845, gvg:HMPREF0421_20527, daa:AKL17_2636, gvh:HMPREF9231_0819, geq:CG018_04705, gvg:HMPREF0421_20762, gvg:HMPREF0421_21031, pfla:Pflav_073950, gvg:HMPREF0421_20379, gvh:HMPREF9231_1204, gvg:HMPREF0421_20325, gvg:HMPREF0421_20456, gvg:HMPREF0421_20382